One subsystem of AGORA2 Streptococcus mutans T4, a genome-scale metabolic model of Streptococcus mutans T4, version 2.01: 13 reactions and 14 genes.

reaction | equation | compartment | EC | gene rule | PMID
aspartate kinase, irreversible | L-aspartate + ATP -> 4-Phospho-L-aspartate + ADP | cytosol | - | 857132.3.254.peg | -
aspartate-semialdehyde dehydrogenase | L-Aspartate 4-semialdehyde + NADP+ + phosphate <-> 4-Phospho-L-aspartate + H+ + NADPH | cytosol | 1.2.1.11 | 857132.3.1710_2.peg | -
choline dehydrogenase | Choline + NAD+ -> betaine aldehyde + H+ + NADH | cytosol | 1.1.1.-, 1.1.1.1 | SMU63_RS00900 or SMU63_RS04335 | -
glycine cleavage complex | S-Aminomethyldihydrolipoylprotein + 5,6,7,8-Tetrahydrofolate -> Dihydrolipolprotein + 5,10-Methylenetetrahydrofolate + Ammonium | cytosol | 2.1.2.10 | SMU63_RS00760 or WP_002267558.1 | -
glycine-cleavage complex | Dihydrolipolprotein + NAD+ -> H+ + Lipoylprotein + NADH | cytosol | 1.8.1.4 | WP_002284173.1 | -
Glycine Hydroxymethyltransferase, Reversible | L-serine + 5,6,7,8-Tetrahydrofolate <-> Glycine + H2O + 5,10-Methylenetetrahydrofolate | cytosol | 2.1.2.1 | 857132.3.136.peg | -
homoserine dehydrogenase (NADH) | L-homoserine + NAD+ <-> L-Aspartate 4-semialdehyde + H+ + NADH | cytosol | 1.1.1.3 | 857132.3.1088.peg | -
homoserine dehydrogenase (NADPH) | L-homoserine + NADP+ <-> L-Aspartate 4-semialdehyde + H+ + NADPH | cytosol | 1.1.1.3 | 857132.3.1088.peg | -
homoserine kinase | ATP + L-homoserine -> ADP + H+ + O-phosphonato-L-homoserine(2-) | cytosol | 2.7.1.39 | 857132.3.1089_6.peg | -
Threonine Synthase | H2O + O-phosphonato-L-homoserine(2-) -> phosphate + L-threonine | cytosol | 4.2.3.1 | 857132.3.1282.peg | -
L-Threonine Deaminase | L-threonine -> 2-Oxobutanoate + Ammonium | cytosol | 4.3.1.19 | 857132.3.1146_3.peg | -
Phosphoserine Transaminase | 3-phosphonatooxypyruvate(3-) + L-glutamate -> 2-Oxoglutarate + O-Phospho-L-serine | cytosol | 2.6.1.52 | 857132.3.168_2.peg | -
Phosphoserine Phosphatase (L-Serine) | H2O + O-Phospho-L-serine -> phosphate + L-serine | cytosol | 3.1.3.3 | 857132.3.1595_4.peg | -

Genes: 857132.3.1710_2.peg, 857132.3.254.peg, SMU63_RS00900, SMU63_RS04335, SMU63_RS00760, WP_002267558.1, WP_002284173.1, 857132.3.136.peg, 857132.3.1088.peg, 857132.3.1089_6.peg, 857132.3.168_2.peg, 857132.3.1595_4.peg, 857132.3.1146_3.peg, 857132.3.1282.peg

Subsystem: Glycine, serine, alanine, and threonine metabolism